Cysteine and methionine metabolism in Homo sapiens
Subsystem of blankName (saracardoso/Metabolic_Models), a genome-scale metabolic model of Homo sapiens. It holds 40 reactions and 39 genes.

reaction | equation | compartment | EC | gene rule | PMID
MAR03877 | H2O + SAH -> adenosine + homocysteine | cytosol | 3.3.1.1 | AHCY or AHCYL2 or AHCYL1 | 8093102
MAR03879 | homocysteine + serine -> H2O + L-cystathionine | cytosol | 4.2.1.22 | CBS | 681363
MAR03881 | H2O + L-cystathionine -> 2-oxobutyrate + cysteine + H+ + NH3 | cytosol | 4.4.1.1 | CTH | 10212249, 629532
MAR03912 | AKG + cysteine <-> glutamate + mercaptopyruvate | cytosol | 2.6.1.1, 2.6.1.3 | GOT1 or GOT2 | 7426616, 7719646
MAR05391 | 4-methylthio-2-oxobutanoic acid + glutamate -> AKG + methionine | cytosol | 2.6.1.5 | TAT | - Closed in the default model.
MAR08066 | 3-sulfopyruvate + glutamate <-> AKG + L-cysteate | cytosol | 2.6.1.1, 2.6.1.3 | GOT1 or GOT2 | -
MAR03875 | ATP + H2O + methionine -> Pi + PPi + SAM | cytosol | 2.5.1.6 | MAT2B or MAT1A or MAT2A | 7213623
MAR03919 | H2O + N-acetylmethionine <-> acetate + methionine | cytosol | 3.5.1.14 | ABHD14A-ACY1 or ACY1 | 9518469
MAR05390 | H2O + methionine + O2 -> 4-methylthio-2-oxobutanoic acid + H+ + H2O2 + NH3 | cytosol | 1.4.3.2 | IL4I1 | -
MAR09953: Methionine Transaminase | methionine + pyruvate -> alanine + 4-Methyl-Thio-Oxo-Butyrate | cytosol | 3.1.1.3 | - | 1770796, 3689352, 7848263, 619045 Closed in the default model.
MAR09954: Methionine Decarboxylase | H+ + 4-Methyl-Thio-Oxo-Butyrate -> CO2 + 3-Methyl-Thio-Propionate | cytosol | 3.1.1.3 | - | 100496, 619045 Closed in the default model.
MAR03928 | H+ + mercaptopyruvate + sulfite -> H2S2O3 + pyruvate | cytosol | 2.8.1.2 | MPST or TST | 1953758, 851908
MAR02027: L-Cysteine L-Homocysteine-Lyase (Deaminating) | cysteine + H2O <-> H+ + H2S + NH4+ + pyruvate | cytosol | 4.4.1.1 | CTH | 10212249, 629532
MAR04323 | H+ + H2S + serine -> cysteine + H2O | cytosol | 4.2.1.22 | CBS | 681363 Closed in the default model.
MAR03996 | cystine + H+ + NADH <-> 2 cysteine + NAD+ | cytosol | 1.8.1.6 | - | -
MAR04302 | cysteine + H2O -> 2 H+ + H2S + NH3 + pyruvate | cytosol | 4.4.1.1, 4.4.1.8 | CTH | 10212249, 629532
MAR08685 | 3-mercaptolactate + cysteine + NAD+ -> 3-mercaptolactate-cysteine-disulfide + H+ + NADH | cytosol | - | - | - Closed in the default model.
MAR08993: Formation of Sulfocysteine | cysteine + H+ + sulfite -> S-Sulfo-L-Cysteine | cytosol | - | - | 2621485 Closed in the default model.
MAR06515 | mercaptopyruvate + sulfite -> pyruvate + thiosulfate | cytosol | 2.8.1.2 | MPST or TST | -
MAR06518 | hydrogen-cyanide + mercaptopyruvate -> H+ + pyruvate + thiocyanate | cytosol | 2.8.1.2 | MPST or TST | -
MAR03917 | 5-methyl-THF + homocysteine -> H+ + methionine + THF | cytosol | 2.1.1.13 | MTR | 7961628, 9013615 Closed in the default model.
MAR03920 | H2O + homocysteine-thiolactone <-> H+ + homocysteine | cytosol | 3.1.1.2 | PON1 or PON3 or PON2 | 12234471, 11226414
MAR11299: Formation of Homocystine | 2 GSH + L-Homocystine <-> GSSG + 2 homocysteine | cytosol | - | - | 6808450, 24302617
MAR03995 | cystine + H+ + NADPH -> 2 cysteine + NADP+ | cytosol | 1.8.1.9 | ATG9B or TXNRD2 or TXNRD3 or TXNRD1 | 18042542 Closed in the default model.
MAR05381 | PAPS + thioredoxin -> 2 H+ + oxidized thioredoxin + PAP + sulfite | cytosol | - | SULT1A3 | -
MAR05385 | methylthioribose-1p -> S-methyl-5-thio-D-ribulose-1-phosphate | cytosol | 5.3.1.23 | MRI1 | -
MAR05386 | S-methyl-5-thio-D-ribulose-1-phosphate -> 2,3-diketo-5-methylthiopentyl-1-phosphate + H2O | cytosol | 4.2.1.109 | APIP | -
MAR05387: Acireductone Synthase | 2,3-diketo-5-methylthiopentyl-1-phosphate + H2O -> 1,2-dihydroxy-5-(methylthio)pent-1-en-3-one + Pi | cytosol | 3.1.3.77 | ENOPH1 | 21749716
MAR05389: Acireductone Dixoygenase 1 | 1,2-dihydroxy-5-(methylthio)pent-1-en-3-one + O2 -> 4-methylthio-2-oxobutanoic acid + formate + 2 H+ | cytosol | 1.13.11.54 | ADI1 | 21749716
MAR05418 | CoA + H+ + N-acetylmethionine <-> acetyl-CoA + methionine | mitochondria | 2.3.1.1 | NAGS | 12594532, 12459178
MAR05419 | CoA + H+ + N-acetyl-L-cysteine <-> acetyl-CoA + cysteine | mitochondria | 2.3.1.1 | NAGS | 8898873, 7126172
MAR06519 | 3-mercaptolactate + NAD+ -> H+ + mercaptopyruvate + NADH | cytosol | 1.1.1.27 | LDHB or UEVLD or LDHC or LDHAL6A or LDHAL6B | - Closed in the default model.
MAR06520 | hydrogen-cyanide + thiosulfate <-> H+ + sulfite + thiocyanate | mitochondria | 2.8.1.1 | MPST or TST | 1953758, 9070219
MAR04189 | H2O + O2 + sulfite -> H2O2 + sulfate | mitochondria | 1.8.3.1 | SUOX | 12763039, 16475804, 17459792
MAR08062 | dehydroalanine + NADPH + PAPS -> L-cysteate + NADP+ + PAP | cytosol | - | SULT1A3 | -
MAR08068 | (S)-3-sulfolactate + NAD+ <-> 3-sulfopyruvate + H+ + NADH | cytosol | 1.1.1.37 | MDH1 or MDH1B | -
MAR08069 | (S)-3-sulfolactate + NAD+ <-> 3-sulfopyruvate + H+ + NADH | mitochondria | 1.1.1.37 | MDH2 | -
MAR08067 | 3-sulfopyruvate + glutamate <-> AKG + L-cysteate | mitochondria | 2.6.1.1, 2.6.1.3 | GOT2 | -
MAR08682 | cystine + 2 GSH -> 2 cysteine + GSSG | cytosol | - | - | - Closed in the default model.
MAR08974: Hypotaurine Oxidase, Extracellular | O2 + 2 hypotaurine -> 2 taurine | extracellular | - | - | - Closed in the default model.